Atrazine degradation in Campylobacter coli 2680
Subsystem of AGORA2 Campylobacter coli 2680, a genome-scale metabolic model of Campylobacter coli 2680, version 2.01. It holds 4 reactions and 3 genes.

reaction | equation | compartment | EC | gene rule | PMID
biuret amidohydrolase | Biuret + H2O <=> Allophanate + Ammonium | cytosol | - | CCO111_RS00610 or def | -
Biuret amidohydrolase | Biuret + H2O + H+ <=> CO2 + Ammonium + Urea | cytosol | - | CCO111_RS00610 or def | -
4-(Ethylamino)-2-hydroxy-6-(isopropylamino)-1,3,5-triazine ethylaminohydrolase | H2O + H+ + Hydroxyatrazine <=> Ethylamine + N-Isopropylammelide | cytosol | - | FOC43_RS01295 | -
4-(Ethylamino)-2-hydroxy-6-(isopropylamino)-1,3,5-triazine ethylaminohydrolase | 2-Chloro-4-hydroxy-6-amino-1,3,5-triazine + H2O <=> Hydrochloric Acid + Ammelide | cytosol | - | FOC43_RS01295 | -